mergedModel (LewisLabUCSD/celegans_reconciliation): Galactose metabolism
Organism: Caenorhabditis elegans
11 reactions and 9 genes.

1. UDP-glucose 4-epimerase (RC00291)
   UDPglucose <-> UDPgalactose  (cytosol)
   Genes: gale-1
   Note: GENE_LIST: gale-1
Equation: [c] : udpg = udpgal

2. UDP-glucose:alpha-D-galactose-1-phosphate uridylyltransferase (RC00955)
   UDPglucose + alpha-D-Galactose 1-phosphate <-> D-Glucose 1-phosphate + UDPgalactose  (cytosol)
   Genes: ZK1058.3
   Note: GENE_LIST: ZK1058.3
Equation: [c] : gal1p + udpg = g1p + udpgal

3. Lactose galactohydrolase (RC01100)
   H2O + Lactose -> D-Glucose + D-Galactose  (cytosol)
   Genes: bgal-1
   Note: GENE_LIST: T19B10.3
Equation: [c] : h2o + lcts = gal + glc-D

4. ATP:D-galactose 1-phosphotransferase (RC01092)
   ATP + D-Galactose -> ADP + H+ + alpha-D-Galactose 1-phosphate  (cytosol)
   Genes: tag-96
   Note: GENE_LIST: tag-96
Equation: [c] : atp + gal = adp + gal1p + h

5. galactitol:NAD+ 1-oxidoreductase (RC01093)
   H+ + NADH + D-Galactose <-> NAD+ + Galactitol  (cytosol)
   Genes: Y39G8B.1
   Note: GENE_LIST: Y39G8B.1
Equation: [c] : gal + h + nadh = galt + nad

6. galactitol:NADP+ 1-oxidoreductase (RC01095)
   H+ + NADPH + D-Galactose <-> NADP+ + Galactitol  (cytosol)
   Genes: Y39G8B.1
   Note: GENE_LIST: Y39G8B.1
Equation: [c] : gal + h + nadph = galt + nadp

7. galactitol drain (TCE5092)
   Galactitol [cytosol] -> Galactitol [extracellular space]
   Genes: ND
   Note: GENE_LIST:
Equation: galt[c] = galt[e]

8. Stachyose galactohydrolase (RC03634)
   H2O + Stachyose <-> D-Galactose + Raffinose  (cytosol)
   Genes: gana-1
   Note: GENE_LIST: gana-1
Equation: [c] : stachyose + h2o = raffin + gal

9. Raffinose galactohydrolase (RC01103)
   H2O + Raffinose -> D-Galactose + Sucrose  (cytosol)
   Genes: gana-1
   Note: GENE_LIST: gana-1
Equation: [c] : raffin + h2o = gal + sucr

10. sucrose glucohydrolase (RC00801)
   H2O + Sucrose -> D-Glucose + D-Fructose  (cytosol)
   Genes: aagr-1 or aagr-2
   Note: GENE_LIST: aagr-1; aagr-2
Equation: [c] : h2o + sucr = fru + glc-D

11. melibiose galactohydrolase (RC01101)
   H2O + Melibiose -> D-Glucose + D-Galactose  (cytosol)
   Genes: gana-1
   Note: GENE_LIST: gana-1
Equation: [c] : melib + h2o = gal + glc-D